Organism: Bos taurus
Category: Metabolic
Propagated by homology from PW038625

Summary
A triglyceride (TG, triacylglycerol, TAG, or triacylglyceride) is an ester derived from glycerol and three fatty acids. Triglycerides are the main constituents of body fat in humans and other animals, as well as vegetable fat. They are also present in the blood to enable the bidirectional transference of adipose fat and blood glucose from the liver, and are a major component of human skin oils. (Wikipedia) De novo biosynthesis of triglycerides is also known as the phosphatidic acid pathway, and it is mainly associated with the liver and adipose tissue. All membrane-localized enzymes are coloured dark green in the image. First, dihydroxyacetone phosphate (or glycerone phosphate) from glycolysis is used by the cytosolic enzyme glycerol-3-phosphate dehydrogenase [NAD(+)] to synthesize sn-glycerol 3-phosphate. Second, the mitochondrial outer membrane enzyme glycerol-3-phosphate acyltransferase esterifies an acyl-group to the sn-1 position of sn-glycerol 3-phosphate to form 1-acyl-sn-glycerol 3-phosphate (lysophosphatidic acid or LPA). The next three steps are localized to the endoplasmic reticulum membrane. The enzyme 1-acyl-sn-glycerol-3-phosphate acyltransferase converts LPA into phosphatidic acid (1,2-diacyl-sn-glycerol 3-phosphate) by esterifying an acyl-group to the sn-2 position of the glycerol backbone. Next, magnesium-dependent phosphatidate phosphatase catalyzes the conversion of phosphatidic acid into diacylglycerol. Last, the enzyme diacylglycerol O-acyltransferase synthesizes triacylglycerol from diacylglycerol and a fatty acyl-CoA.

Proteins
Glycerol-3-phosphate dehydrogenase [NAD(+)], cytoplasmic (GPD1, Q5EA88)

Metabolites
Coenzyme A; DG(8:0/i-19:0/0:0); Dihydroxyacetone phosphate; Glycerol 3-phosphate; Hydrogen Ion; Isononadecanoyl-CoA; LysoPA(8:0/0:0); NAD; NADH; Octanoyl-CoA; PA(8:0/i-19:0); Phosphate; TG(8:0/i-19:0/13:0); Tridecanoyl-CoA; Water

Reactions among these elements
1. Dihydroxyacetone phosphate + NADH => Glycerol 3-phosphate + NAD; catalyst: Glycerol-3-phosphate dehydrogenase [NAD(+)], cytoplasmic (GPD1)
2. Octanoyl-CoA + Glycerol 3-phosphate => Coenzyme A + LysoPA(8:0/0:0); catalyst: Glycerol-3-phosphate acyltransferase (GNPAT)
3. LysoPA(8:0/0:0) + Isononadecanoyl-CoA => Coenzyme A + PA(8:0/i-19:0); catalyst: 1-Acyl-sn-glycerol-3-phosphate acyltransferase (AGPAT1)
4. PA(8:0/i-19:0) + Water => DG(8:0/i-19:0/0:0) + Phosphate; catalyst: Phosphatidate phosphatase
5. DG(8:0/i-19:0/0:0) + Tridecanoyl-CoA => TG(8:0/i-19:0/13:0) + Coenzyme A; catalyst: Diacylglycerol O-acyltransferase

Pathway: De Novo Triacylglycerol Biosynthesis TG(8:0/i-19:0/13:0) (PW163987)